Path2Models BMID000000141978: Pyruvate metabolism
Organism: Rickettsia akari (strain Hartford)
18 reactions and 19 genes.
The model assigns no subsystems; reactions are grouped by the KEGG pathway of their KEGG reaction, so a group may be only a fragment of its pathway. Arrows are two-way because the pipeline did not curate directions.

1. Acetyl-CoA:acetyl-CoA C-acetyltransferase, EC 2.3.1.16, 2.3.1.9
   CoA + acetoacetyl-CoA(4-) <-> 2 acetyl-CoA(4-)  (intracellular)
   Genes: A1C_05820
   KEGG R00238

2. acetyl-CoA:enzyme N6-(dihydrolipoyl)lysine S-acetyltransferase, EC 2.3.1.12
   dihydrolipoylprotein + acetyl-CoA(4-) <-> CoA + [Dihydrolipoyllysine-residue acetyltransferase] S-acetyldihydrolipoyllysine  (intracellular)
   Genes: A1C_03755 or A1C_01885 or A1C_01890 or A1C_04135 or A1C_06210
   KEGG R02569

3. R03270, EC 1.2.4.1
   H(+) + [Dihydrolipoyllysine-residue acetyltransferase] S-acetyldihydrolipoyllysine + Thiamine diphosphate <-> 2-Hydroxyethyl-ThPP + Enzyme N6-(lipoyl)lysine  (intracellular)
   Genes: A1C_01885 or A1C_01890 or A1C_03755 or A1C_04135 or A1C_06210
   KEGG R03270

4. pyruvate:thiamin diphosphate acetaldehydetransferase (decarboxylating), EC 1.2.4.1, 2.2.1.6, 4.1.1.1
   H(+) + H(+) + pyruvate + Thiamine diphosphate <-> CO(2) + 2-Hydroxyethyl-ThPP  (intracellular)
   Genes: A1C_01885 or A1C_01890 or A1C_03755 or A1C_04135 or A1C_06210
   KEGG R00014

5. (S)-Malate:NADP+ oxidoreductase(oxaloacetate-decarboxylating), EC 1.1.1.38, 1.1.1.39, 1.1.1.40, 4.1.1.3
   CO(2) + pyruvate + NADPH <-> NADP(+) + (S)-malate  (intracellular)
   Genes: A1C_02765
   KEGG R00216

6. (S)-malate hydro-lyase (fumarate-forming), EC 4.2.1.2
   H2O + fumarate(2-) <-> (S)-malate  (intracellular)
   Genes: A1C_05130
   KEGG R01082

7. (S)-malate:NAD+ oxidoreductase, EC 1.1.1.299, 1.1.1.37, 1.1.1.38
   H(+) + NADH(2-) + oxaloacetate <-> NAD(+) + (S)-malate  (intracellular)
   Genes: A1C_02825
   KEGG R00342

8. (S)-malate:NAD+ oxidoreductase (decarboxylating), EC 1.1.1.38, 1.1.1.39, 1.1.1.40, 4.1.1.3
   NAD(+) + (S)-malate <-> NADH(2-) + CO(2) + pyruvate  (intracellular)
   Genes: A1C_02765
   KEGG R00214

9. pyruvate:ferredoxin 2-oxidoreductase (CoA-acetylating), EC 1.2.7.-, 1.2.7.1
   H(+) + CO(2) + reduced ferredoxin + acetyl-CoA(4-) <-> CoA + oxidized ferredoxin + pyruvate  (intracellular)
   Genes: A1C_01885 or A1C_01890 or A1C_03755 or A1C_04135 or A1C_06210
   KEGG R01196

10. ATP:pyruvate,phosphate phosphotransferase, EC 2.7.9.1
   pyruvate + ATP + phosphate <-> H(+) + diphosphate(3-) + AMP + phosphoenolpyruvate  (intracellular)
   Genes: A1C_03640
   KEGG R00206

11. ATP:pyruvate 2-O-phosphotransferase, EC 2.7.1.40
   pyruvate + ATP <-> H(+) + ADP + phosphoenolpyruvate  (intracellular)
   Genes: A1C_00450
   KEGG R00200

12. diphosphate:acetate phosphotransferase, EC 2.7.2.12
   acetyl phosphate(2-) + phosphate <-> diphosphate(3-) + acetate  (intracellular)
   Genes: A1C_00830
   KEGG R00320

13. ATP:acetate phosphotransferase, EC 2.7.2.1, 2.7.2.15
   acetyl phosphate(2-) + ADP <-> acetate + ATP  (intracellular)
   Genes: A1C_00830
   KEGG R00315

14. Acetyl-CoA:formate C-acetyltransferase, EC 1.97.1.4, 2.3.1.54
   CoA + pyruvate <-> acetyl-CoA(4-) + formate  (intracellular)
   Genes: A1C_01885 or A1C_01890 or A1C_03755 or A1C_04135 or A1C_06210
   KEGG R00212

15. acetyl-CoA:phosphate acetyltransferase, EC 2.3.1.8
   CoA + acetyl phosphate(2-) <-> acetyl-CoA(4-) + phosphate  (intracellular)
   Genes: A1C_00825
   KEGG R00230

16. enzyme N6-(dihydrolipoyl)lysine:NAD+ oxidoreductase, EC 1.8.1.4
   H(+) + NADH(2-) + Enzyme N6-(lipoyl)lysine <-> dihydrolipoylprotein + NAD(+)  (intracellular)
   Genes: A1C_04135 or A1C_06210 or A1C_01295 or A1C_01300 or A1C_01885 or A1C_01890 or A1C_03755
   KEGG R07618

17. (S)-malate:NADP+ oxidoreductase, EC 1.1.1.299, 1.1.1.82
   H(+) + oxaloacetate + NADPH <-> NADP(+) + (S)-malate  (intracellular)
   Genes: A1C_02825
   KEGG R00343

18. Succinate:ubiquinone oxidoreductase, EC 1.3.5.1
   succinate(2-) + Ubiquinone <-> Ubiquinol + fumarate(2-)  (intracellular)
   Genes: A1C_00380 or A1C_00930 or A1C_00940 or A1C_00955
   KEGG R02164